One subsystem of Saha2011- Genome-scale metabolic network of Zea mays (iRS1563) (LucianaMartins26/DielModels), a genome-scale metabolic model of Zea mays: 10 reactions and 27 genes.
The model file names no subsystems; reactions are grouped by the subsystem or pathway that their identifiers have in BiGG, VMH, KEGG or MetaCyc, so a group may be only a fragment of its pathway.

- H2O Day + 3'-Phosphoadenylyl sulfate Day -> Orthophosphate Day + Adenylyl sulfate Day in the cytoplasm Day. 3'-Phospho-5'-adenylyl sulfate 3'-phosphohydrolase, encoded by LOC100217128 [GRMZM2G033515] or LOC100217128 [GRMZM2G033515] or LOC100274592 [GRMZM2G432128].
- H2O Day + L-Homocysteine Day <-> NH3 Day + 2-Oxobutanoate Day + Hydrogen sulfide Day in the cytoplasm Day. L-homocysteine hydrogen-sulfide-lyase (deaminating; 2-oxobutanoate-forming), encoded by LOC100276369 [GRMZM2G067265].
- 3 H2O Day + NADP+ Day + Hydrogen sulfide Day <-> NADPH Day + 5 H+ Day + Sulfite Day in the cytoplasm Day. hydrogen-sulfide:NADP+ oxidoreductase, no gene assigned.
- H2O Day + Oxygen Day + Sulfite Day <-> H2O2 Day + Sulfate Day + H+ Day in the cytoplasm Day. Sulfite:oxygen oxidoreductase, encoded by LOC100501810 [GRMZM2G062151] or AC209987.4_FG002 [AC209987_DOT_4_FG002] or LOC103635008 [GRMZM2G075161] or LOC100194166 [GRMZM2G159353] or LOC100194166 [GRMZM2G159353] or LOC103636404 [GRMZM2G470442] or LOC103635008 [GRMZM2G075161] or LOC100384722 [GRMZM2G143235] or LOC100194166 [GRMZM2G159353] or LOC100194166 [GRMZM2G159353] or LOC100194166 [GRMZM2G159353] or LOC100194166 [GRMZM2G159353] or LOC100194166 [GRMZM2G159353] or LOC100194166 [GRMZM2G159353] or LOC100194166 [GRMZM2G159353] or LOC100194166 [GRMZM2G159353] or LOC100194166 [GRMZM2G159353] or LOC100194166 [GRMZM2G159353] or LOC100194166 [GRMZM2G159353] or LOC100194166 [GRMZM2G159353] or LOC100194166 [GRMZM2G159353] or LOC100194166 [GRMZM2G159353] or LOC100194166 [GRMZM2G159353] or LOC100193331 [GRMZM2G103773] or LOC100194166 [GRMZM2G159353] or LOC100281654 [GRMZM2G140915] or LOC100194166 [GRMZM2G159353] or LOC100194166 [GRMZM2G159353] or LOC100194166 [GRMZM2G159353] or GRMZM2G058925 or LOC100280087 [GRMZM2G015542] or LOC103635008 [GRMZM2G075161] or LOC103638801 [GRMZM2G013956] or LOC103638801 [GRMZM2G013956] or LOC103632819 [GRMZM2G431288] or GRMZM2G013357 or GRMZM2G013357 or GRMZM2G013357 or GRMZM2G013357 or GRMZM2G013357 or GRMZM2G013357 or GRMZM2G013357 or GRMZM2G013357 or GRMZM2G013357 or LOC100193602 [GRMZM2G057086] or LOC100193602 [GRMZM2G057086] or LOC100272666 [GRMZM2G012391] or LOC100126887 [GRMZM2G167986] or LOC100501739 [GRMZM2G013082] or LOC103635008 [GRMZM2G075161] or LOC103635008 [GRMZM2G075161] or LOC100194166 [GRMZM2G159353] or LOC100194166 [GRMZM2G159353] or LOC100194166 [GRMZM2G159353] or LOC100194166 [GRMZM2G159353] or GRMZM2G013357 or LOC100193331 [GRMZM2G103773] or LOC103635008 [GRMZM2G075161] or LOC100273063 [GRMZM2G070109] or GRMZM2G013357 or LOC100194166 [GRMZM2G159353] or LOC100273463 [GRMZM2G350020] or AC205536.3_FG003 [AC205536_DOT_3_FG003] or LOC100191305 [GRMZM2G004161] or LOC103646156 [GRMZM2G078373] or AC210173.4_FG005 [AC210173_DOT_4_FG005] or LOC100384722 [GRMZM2G143235] or LOC100193331 [GRMZM2G103773] or GRMZM2G012966.
- Sulfite Day + Reduced ferredoxin Day -> H2O Day + Oxidized ferredoxin Day + Hydrogen sulfide Day in the cytoplasm Day. Hydrogen-sulfide:ferredoxin oxidoreductase, no gene assigned.
- 3'-Phosphoadenylyl sulfate Night + H2O Night -> Adenylyl sulfate Night + Orthophosphate Night in the cytoplasm Night. 3'-Phospho-5'-adenylyl sulfate 3'-phosphohydrolase, no gene assigned.
- H2O Night + L-Homocysteine Night <-> NH3 Night + 2-Oxobutanoate Night + Hydrogen sulfide Night in the cytoplasm Night. L-homocysteine hydrogen-sulfide-lyase (deaminating; 2-oxobutanoate-forming), no gene assigned.
- 3 H2O Night + NADP+ Night + Hydrogen sulfide Night <-> NADPH Night + 5 H+ Night + Sulfite Night in the cytoplasm Night. hydrogen-sulfide:NADP+ oxidoreductase, no gene assigned.
- Sulfite Night + H2O Night + Oxygen Night <-> H2O2 Night + Sulfate Night + H+ Night in the cytoplasm Night. Sulfite:oxygen oxidoreductase, no gene assigned.
- Sulfite Night + Reduced ferredoxin Night -> H2O Night + Oxidized ferredoxin Night + Hydrogen sulfide Night in the cytoplasm Night. Hydrogen-sulfide:ferredoxin oxidoreductase, no gene assigned.

Subsystem: Sulfur metabolism